One subsystem of CP024478 (sDiegoMart/coralme), a genome-scale metabolic model of an organism or community that the file does not name: 66 reactions and 41 genes.
The model file names no subsystems; reactions are grouped by the subsystem or pathway that their identifiers have in BiGG, VMH, KEGG or MetaCyc, so a group may be only a fragment of its pathway.

- H2O + AMP => Adenine + Alpha-D-Ribose 5-phosphate in the cytosol. AMP nucleosidase (EC 3.2.2.4), encoded by G_PA14_12490.
- Adenine + 5-Phospho-alpha-D-ribose 1-diphosphate => AMP + Diphosphate in the cytosol. Adenine phosphoribosyltransferase (EC 2.4.2.7, 2.4.2.8), encoded by G_PA14_44500.
- Phosphate + Adenosine <=> Adenine + Alpha-D-Ribose 1-phosphate in the cytosol. Purine-nucleoside phosphorylase (Adenosine) (EC 2.4.2.1), encoded by G_PA14_44140.
- Phosphate + Uridine <=> Uracil + Alpha-D-Ribose 1-phosphate in the cytosol. Pyrimidine-nucleoside phosphorylase (uracil) (EC 2.4.2.2, 2.4.2.3), encoded by G_PA14_44140.
- Phosphate + Deoxyuridine <=> 2-Deoxy-D-ribose 1-phosphate + Uracil in the cytosol. Deoxyuridine phosphorylase (EC 2.4.2.4, 2.4.2.2, 2.4.2.3, 2.4.2.1), encoded by G_PA14_44140.
- 5-Phospho-alpha-D-ribose 1-diphosphate + Uracil => Diphosphate + UMP in the cytosol. Uracil phosphoribosyltransferase (EC 2.4.2.9), encoded by G_PA14_61470 or G_PA14_05270.
- H2O + UMP => Phosphate + Uridine in the cytosol. 5'-nucleotidase (UMP) (EC 3.1.3.5), encoded by G_PA14_17450.
- ATP + UMP <=> ADP + UDP in the cytosol. UMP kinase (EC 2.7.4.14, 2.7.4.22, 2.7.4.4), encoded by G_PA14_17080.
- H2O + P1,P4-Bis(5'-adenosyl) tetraphosphate => 2 ADP + 2 H+ in the cytosol. Ap4A hydrolase (EC 3.6.1.41), encoded by G_PA14_07700.
- ATP + H2O + H+ => Ammonium + ITP in the cytosol. ATP amine hydrolysis (spontaneous) (EC 3.5.4.18, 3.5.4.17), encoded by G_PA_s0001.
- H2O + ITP => H+ + Diphosphate + IMP in the cytosol. Nucleoside triphosphate pyrophosphorylase (itp) (EC 3.6.1.-, 3.6.1.8, 3.6.1.9, 3.6.1.66), encoded by G_PA14_05050.
- H2O + IMP => Phosphate + Inosine in the cytosol. 5'-nucleotidase (IMP) (EC 3.1.3.5, 3.1.3.99), encoded by G_PA14_17450.
- 2 H+ + Carbamate => Ammonium + CO2 in the cytosol. Carbamate deaminase (EC 4.2.1.104, 3.5.1.110), encoded by G_PA_s0001.
- ATP + CMP <=> ADP + CDP in the cytosol. Cytidylate kinase (CMP) (EC 2.7.4.14, 2.7.4.25), encoded by G_PA14_23320.
- ATP + CDP <=> ADP + CTP in the cytosol. Nucleoside-diphosphate kinase (ATP:CDP) (EC 2.7.4.6), encoded by G_PA14_14820.
- H2O + CTP => H+ + Diphosphate + CMP in the cytosol. Nucleoside triphosphate pyrophosphorylase (ctp) (EC 3.6.1.65, 3.6.1.8, 3.6.1.9), encoded by G_PA14_52160.
- Reduced thioredoxin + CDP => H2O + Oxidized thioredoxin + DCDP in the cytosol. Ribonucleoside-diphosphate reductase (CDP) (EC 1.17.4.1), encoded by G_PA14_49470 and G_PA14_49460 and G_PA14_69200.
- ATP + DCMP <=> ADP + DCDP in the cytosol. Cytidylate kinase (dCMP) (EC 2.7.4.13, 2.7.4.14, 2.7.4.25), encoded by G_PA14_23320.
- ATP + DCDP <=> ADP + DCTP in the cytosol. Nucleoside-diphosphate kinase (ATP:dCDP) (EC 2.7.4.6), encoded by G_PA14_14820.
- H2O + H+ + DCTP => Ammonium + DUTP in the cytosol. DCTP deaminase (EC 3.5.4.13, 3.6.1.23), encoded by G_PA14_19090.
- H2O + DUTP => H+ + Diphosphate + DUMP in the cytosol. DUTP diphosphatase (EC 3.6.1.-, 3.6.1.23, 3.6.1.9), encoded by G_PA14_70260.
- H2O + DUMP => Phosphate + Deoxyuridine in the cytosol. 5'-nucleotidase (dUMP) (EC 3.1.3.5, 3.1.3.89), encoded by G_PA14_17450.
- DUMP + 5,10-Methylenetetrahydrofolate => 7,8-Dihydrofolate + DTMP in the cytosol. Thymidylate synthase (EC 2.1.1.45), encoded by G_PA14_04480.
- ATP + DTMP <=> ADP + DTDP in the cytosol. DTMP kinase (EC 2.7.4.12, 2.7.4.13, 2.7.4.9), encoded by G_PA14_25740.
- ATP + DTDP <=> ADP + DTTP in the cytosol. Nucleoside-diphosphate kinase (ATP:dTDP) (EC 2.7.4.6), encoded by G_PA14_14820.
- H2O + DTMP => Phosphate + Thymidine in the cytosol. 5'-nucleotidase (dTMP) (EC 3.1.3.35, 3.1.3.5, 3.1.3.89), encoded by G_PA14_17450.
- ATP + DUDP <=> ADP + DUTP in the cytosol. Nucleoside-diphosphate kinase (ATP:dUDP) (EC 2.7.4.6), encoded by G_PA14_14820.
- ATP + DAMP <=> ADP + DADP in the cytosol. Deoxyadenylate kinase (EC 2.7.4.11, 2.7.4.13, 2.7.4.3), encoded by G_PA14_16700.
- ATP + DADP <=> ADP + DATP in the cytosol. Nucleoside-diphosphate kinase (ATP:dADP) (EC 2.7.4.6), encoded by G_PA14_14820.
- 2 GTP => 2 Diphosphate + Cyclic diguanosine monophosphate in the cytosol. Diguanylate cyclase (EC 2.7.7.65), encoded by G_PA14_16500 or G_PA14_42220 or G_PA14_49890.
- H2O + H+ + GTP => Ammonium + XTP in the cytosol. GTP amine hydrolysis (spontaneous), encoded by G_PA_s0001.
- H2O + XTP => H+ + Diphosphate + Xanthosine 5'-phosphate in the cytosol. Nucleoside triphosphate pyrophosphorylase (xtp) (EC 3.6.1.-, 3.6.1.66), encoded by G_PA14_05050.
- H2O + Xanthosine 5'-phosphate => Phosphate + Xanthosine in the cytosol. 5'-nucleotidase (XMP) (EC 3.1.3.5), encoded by G_PA14_17450.
- GTP => Diphosphate + 3',5'-Cyclic GMP in the cytosol. Guanylate cyclase (EC 4.6.1.1, 4.6.1.2, 2.7.7.65), encoded by G_PA14_45930 or G_PA14_42220 or G_PA14_16500 or G_PA14_49890.
- H2O + 3',5'-Cyclic GMP => H+ + GMP in the cytosol. 3',5'-cyclic-nucleotide phosphodiesterase (EC 3.1.4.35, 3.1.4.17), encoded by G_PA14_53140 or G_PA14_56790.
- ATP + GMP <=> ADP + GDP in the cytosol. Guanylate kinase (GMP:ATP) (EC 2.7.4.8), encoded by G_PA14_70440.
- H2O + GMP => Phosphate + Guanosine in the cytosol. 5'-nucleotidase (GMP) (EC 3.1.3.5), encoded by G_PA14_17450.
- H2O + H+ + Guanine => Ammonium + Xanthine in the cytosol. Guanine deaminase (EC 3.5.4.3), encoded by G_PA14_44770.
- H2O + NAD+ + Xanthine => H+ + NADH + Urate in the cytosol. Xanthine dehydrogenase (EC 1.17.1.4), encoded by G_PA14_44740 and G_PA14_44710 and G_PA14_44760.
- 5-Phospho-alpha-D-ribose 1-diphosphate + Xanthine => Diphosphate + Xanthosine 5'-phosphate in the cytosol. Xanthine phosphoribosyltransferase (EC 2.4.2.22, 2.4.2.8), encoded by G_PA14_61460 or G_PA14_69940.
- 5-Phospho-alpha-D-ribose 1-diphosphate + Guanine => Diphosphate + GMP in the cytosol. Guanine phosphoribosyltransferase (EC 2.4.2.22, 2.4.2.7, 2.4.2.8), encoded by G_PA14_61460.
- H2O + NAD+ + Hypoxanthine => H+ + NADH + Xanthine in the cytosol. Hypoxanthine dehydrogenase (EC 1.17.1.4), encoded by G_PA14_44740 and G_PA14_44710 and G_PA14_44760.
- 5-Phospho-alpha-D-ribose 1-diphosphate + Hypoxanthine => Diphosphate + IMP in the cytosol. Hypoxanthine phosphoribosyltransferase (Hypoxanthine) (EC 2.4.2.8), encoded by G_PA14_61460.
- H2O + 5-Phosphoguanylyl(3->5)guanosine => H+ + 2 GMP in the cytosol. Linear diguanylate phosphodiesterase, encoded by G_PA14_60870.
- ATP + GDP <=> ADP + GTP in the cytosol. Nucleoside-diphosphate kinase (ATP:GDP) (EC 2.7.4.6), encoded by G_PA14_14820.
- ATP + UDP <=> ADP + UTP in the cytosol. Nucleoside-diphosphate kinase (ATP:UDP) (EC 2.7.4.6), encoded by G_PA14_14820.
- H2O + UTP => H+ + Diphosphate + UMP in the cytosol. Nucleoside triphosphate pyrophosphorylase (utp) (EC 3.6.1.8, 3.6.1.9), encoded by G_PA14_52160 or G_PA14_58110.
- ATP + H+ + Nicotinate D-ribonucleotide <=> Diphosphate + Deamino-NAD+ in the cytosol. Nicotinate-nucleotide adenylyltransferase (EC 2.7.7.1, 2.7.7.18), encoded by G_PA14_12020.
- H2O + DCMP => Phosphate + Deoxycytidine in the cytosol. 5'-nucleotidase (dCMP) (EC 3.1.3.5, 3.1.3.89), encoded by G_PA14_17450.
- H2O + CMP => Phosphate + Cytidine in the cytosol. 5'-nucleotidase (CMP) (EC 3.1.3.5, 3.1.3.91), encoded by G_PA14_17450.
- H2O + DAMP => Phosphate + Deoxyadenosine in the cytosol. 5'-nucleotidase (dAMP) (EC 3.1.3.5, 3.1.3.89), encoded by G_PA14_17450.
- H2O + H+ + Deoxyadenosine => Ammonium + Deoxyinosine in the cytosol. Deoxyadenosine deaminase (EC 3.5.4.4), encoded by G_PA14_01830.
- H2O + AMP => Phosphate + Adenosine in the cytosol. 5'-nucleotidase (AMP) (EC 3.1.3.5), encoded by G_PA14_17450.
- H2O + H+ + Adenosine => Ammonium + Inosine in the cytosol. Adenosine deaminase (EC 3.5.4.4), encoded by G_PA14_01830.
- ATP + H2O => H+ + AMP + Diphosphate in the cytosol. Nucleoside triphosphate pyrophosphorylase (atp) (EC 3.6.1.8, 3.6.1.9), encoded by G_PA14_52160.
- H2O + CAMP => H+ + AMP in the cytosol. 3',5'-cyclic-nucleotide phosphodiesterase (EC 3.1.4.17, 3.1.4.53), encoded by G_PA14_65690.
- NADH + Peroxyaminoacrylate => H2O + NAD+ + 3-Aminoacrylate in the cytosol. Peroxyaminoacrylate reductase, encoded by G_PA14_70480.
- ADP + Reduced thioredoxin => H2O + DADP + Oxidized thioredoxin in the cytosol. Ribonucleoside-diphosphate reductase (ADP) (EC 1.17.4.1), encoded by G_PA14_49470 and G_PA14_49460 and G_PA14_69200.
- GDP + Reduced thioredoxin => H2O + DGDP + Oxidized thioredoxin in the cytosol. Ribonucleoside-diphosphate reductase (GDP) (EC 1.17.4.1), encoded by G_PA14_49470 and G_PA14_49460 and G_PA14_69200.
- ATP + DGMP <=> ADP + DGDP in the cytosol. Deoxyguanylate kinase (dGMP:ATP) (EC 2.7.4.12, 2.7.4.13, 2.7.4.8), encoded by G_PA14_70440.
- ATP + DGDP <=> ADP + DGTP in the cytosol. Nucleoside-diphosphate kinase (ATP:dGDP) (EC 2.7.4.6), encoded by G_PA14_14820.
- H2O + DGTP => Inorganic triphosphate + Deoxyguanosine in the cytosol. Nucleoside triphosphate tripolyhydrolase (EC 3.1.5.1), encoded by G_PA14_24730.
- H2O + DGTP => H+ + Diphosphate + DGMP in the cytosol. Nucleoside triphosphate pyrophosphorylase (dgtp) (EC 3.6.1.-, 3.6.1.19, 3.6.1.9, 3.6.1.8), encoded by G_PA14_52160.
- H2O + DGMP => Phosphate + Deoxyguanosine in the cytosol. 5'-nucleotidase (dGMP) (EC 3.1.3.5, 3.1.3.89), encoded by G_PA14_17450.
- UDP + Reduced thioredoxin => H2O + Oxidized thioredoxin + DUDP in the cytosol. Ribonucleoside-diphosphate reductase (UDP) (EC 1.17.4.1), encoded by G_PA14_49470 and G_PA14_49460 and G_PA14_69200.
- H2O + GTP => H+ + Diphosphate + GMP in the cytosol. Nucleoside triphosphate pyrophosphorylase (gtp) (EC 3.6.1.-, 3.6.1.8, 3.6.1.9), encoded by G_PA14_52160.

Subsystem: Nucleotide Salvage Pathway